Terpenoid backbone biosynthesis in Pseudomonas putida DOT T1E
Subsystem of AGORA2 Pseudomonas putida DOT T1E, a genome-scale metabolic model of Pseudomonas putida DOT T1E, version 2.01. It holds 14 reactions and 8 genes.
Reactions are grouped by the subsystem they have in other AGORA2 strains.

1. 1-deoxy-D-xylulose 5-phosphate synthase (DXPS), EC 4.1.3.37
   Glyceraldehyde 3-phosphate + H+ + Pyruvate -> CO2 + 1-deoxy-D-xylulose 5-phosphate  (cytoplasm)
   Genes: 1196325.3.5702.peg

2. 1-deoxy-D-xylulose reductoisomerase, reversible (DXPRIr), EC 1.1.1.267
   1-deoxy-D-xylulose 5-phosphate + H+ + NADPH <-> 2-C-methyl-D-erythritol 4-phosphate + NADP+  (cytoplasm)
   Genes: T1E_RS13110

3. 2-C-methyl-D-erythritol 4-phosphate cytidylyltransferase (MEPCT), EC 2.7.7.60
   2-C-methyl-D-erythritol 4-phosphate + CTP + H+ -> 4-(cytidine 5-diphospho)-2-C-methyl-D-erythritol + Diphosphate  (cytoplasm)
   Genes: T1E_RS25365

4. 4-(cytidine 5-diphospho)-2-C-methyl-D-erythritol kinase (CDPMEK), EC 2.7.1.148
   4-(cytidine 5-diphospho)-2-C-methyl-D-erythritol + ATP -> 2-phospho-4-(cytidine 5-diphospho)-2-C-methyl-D-erythritol + ADP + H+  (cytoplasm)
   Genes: T1E_RS29085

5. 2-C-methyl-D-erythritol 2,4-cyclodiphosphate synthase (MECDPS), EC 4.6.1.12
   2-phospho-4-(cytidine 5-diphospho)-2-C-methyl-D-erythritol -> 2-C-methyl-D-erythritol 2,4-cyclodiphosphate + CMP  (cytoplasm)
   Genes: T1E_RS25385

6. 2C-methyl-D-erythritol 2,4 cyclodiphosphate dehydratase (MECDPDH2), EC 1.17.7.1
   2-C-methyl-D-erythritol 2,4-cyclodiphosphate + NADH -> 1-hydroxy-2-methyl-2-(E)-butenyl 4-diphosphate + H2O + NAD+  (cytoplasm)
   Genes: T1E_RS21195

7. 1-hydroxy-2-methyl-2-(E)-butenyl 4-diphosphate reductase (dmpp) (DMPPS), EC 1.17.1.2
   1-hydroxy-2-methyl-2-(E)-butenyl 4-diphosphate + H+ + NADH -> Dimethylallyl diphosphate + H2O + NAD+  (cytoplasm)
   Genes: T1E_RS29055

8. 4-hydroxy-3-methylbut-2-enyl diphosphate reductase (NADP), reversible (DMPPS2r), EC 1.17.1.2
   1-hydroxy-2-methyl-2-(E)-butenyl 4-diphosphate + H+ + NADPH <-> Dimethylallyl diphosphate + H2O + NADP+  (cytoplasm)
   Genes: T1E_RS29055

9. 1-hydroxy-2-methyl-2-(E)-butenyl 4-diphosphate reductase (ipdp) (IPDPS), EC 1.17.1.2
   1-hydroxy-2-methyl-2-(E)-butenyl 4-diphosphate + H+ + NADH -> H2O + Isopentenyl diphosphate + NAD+  (cytoplasm)
   Genes: T1E_RS29055

10. all-trans-Heptaprenyltransferase (HETT), EC 2.5.1.90
   all-trans-Heptaprenyl diphosphate + Isopentenyl diphosphate -> all-trans-Octaprenyl diphosphate + Diphosphate  (cytoplasm)

11. trans-hexaprenyltranstransferase (HEXTT), EC 2.5.1.30
   all-trans-Hexaprenyl diphosphate + Isopentenyl diphosphate -> all-trans-Heptaprenyl diphosphate + Diphosphate  (cytoplasm)

12. Hexaprenyl-pyrophosphate-synthase (IPFPHS), EC 2.5.1.83
   Farnesyl diphosphate + 3 Isopentenyl diphosphate -> all-trans-Hexaprenyl diphosphate + 3 Diphosphate  (cytoplasm)

13. isopentenyl-diphosphateNAD(P)+ oxidoreductase (IPDPS2), EC 1.17.1.2
   1-hydroxy-2-methyl-2-(E)-butenyl 4-diphosphate + H+ + NADPH -> H2O + Isopentenyl diphosphate + NADP+  (cytoplasm)
   Genes: T1E_RS29055

14. solanesyl-diphosphate:4-hydroxybenzoate nonaprenyltransferase (SDPNPT)
   4-hydroxybenzoate + all-trans-Nonaprenyl diphosphate; solanesyl diphosphate <-> Nonaprenyl-4-hydroxybenzoate + Diphosphate  (cytoplasm)
   Genes: T1E_RS20305

Genes: T1E_RS29085, T1E_RS29055, T1E_RS13110, 1196325.3.5702.peg, T1E_RS21195, T1E_RS25385, T1E_RS25365, T1E_RS20305